Cardiolipin Biosynthesis CL(20:4(5Z,8Z,11Z,14Z)/22:5(4Z,7Z,10Z,13Z,16Z)/16:0/18:2(9Z,12Z)) (SMP0340386)

Organism: Mus musculus
Category: Metabolite Pathway / Metabolic

Summary:
Cardiolipin (CL) is an important component of the inner mitochondrial membrane where it constitutes about 20% of the total lipid composition. It is essential for the optimal function of numerous enzymes that are involved in mitochondrial energy metabolism (Wikipedia). Cardiolipin biosynthesis occurs mainly in the mitochondria, but there also exists an alternative synthesis route for CDP-diacylglycerol that takes place in the endoplasmic reticulum. This second route may supplement this pathway. All membrane-localized enzymes are coloured dark green in the image. First, dihydroxyacetone phosphate (or glycerone phosphate) from glycolysis is used by the cytosolic enzyme glycerol-3-phosphate dehydrogenase [NAD(+)] to synthesize sn-glycerol 3-phosphate. Second, the mitochondrial outer membrane enzyme glycerol-3-phosphate acyltransferase esterifies an acyl-group to the sn-1 position of sn-glycerol 3-phosphate to form 1-acyl-sn-glycerol 3-phosphate (lysophosphatidic acid or LPA). Third, the enzyme 1-acyl-sn-glycerol-3-phosphate acyltransferase converts LPA into phosphatidic acid (PA or 1,2-diacyl-sn-glycerol 3-phosphate) by esterifying an acyl-group to the sn-2 position of the glycerol backbone. PA is then transferred to the inner mitochondrial membrane to continue cardiolipin synthesis. Fourth, magnesium-dependent phosphatidate cytidylyltransferase catalyzes the conversion of PA into CDP-diacylglycerol. Fifth, CDP-diacylglycerol--glycerol-3-phosphate 3-phosphatidyltransferase synthesizes phosphatidylglycerophosphate (PGP). Sixth, phosphatidylglycerophosphatase and protein-tyrosine phosphatase dephosphorylates PGP to form phosphatidylglycerol (PG). Last, cardiolipin synthase catalyzes the synthesis of cardiolipin by transferring a phosphatidyl group from a second CDP-diacylglycerol to PG. It requires a divalent metal cation cofactor.

References:
PMID 3027100, PMID 3755721, PMID 3015943, PMID 1721057, PMID 16682971, PMID 16141072